Cardiolipin Biosynthesis CL(18:2(9Z,12Z)/20:5(5Z,8Z,11Z,14Z,17Z)/18:4(6Z,9Z,12Z,15Z)/18:2(9Z,12Z)) (SMP0658444)

Organism: Rattus norvegicus
Category: Metabolite Pathway / Metabolic

Summary:
Cardiolipin (CL) is an important component of the inner mitochondrial membrane where it constitutes about 20% of the total lipid composition. It is essential for the optimal function of numerous enzymes that are involved in mitochondrial energy metabolism (Wikipedia). Cardiolipin biosynthesis occurs mainly in the mitochondria, but there also exists an alternative synthesis route for CDP-diacylglycerol that takes place in the endoplasmic reticulum. This second route may supplement this pathway. All membrane-localized enzymes are coloured dark green in the image. First, dihydroxyacetone phosphate (or glycerone phosphate) from glycolysis is used by the cytosolic enzyme glycerol-3-phosphate dehydrogenase [NAD(+)] to synthesize sn-glycerol 3-phosphate. Second, the mitochondrial outer membrane enzyme glycerol-3-phosphate acyltransferase esterifies an acyl-group to the sn-1 position of sn-glycerol 3-phosphate to form 1-acyl-sn-glycerol 3-phosphate (lysophosphatidic acid or LPA). Third, the enzyme 1-acyl-sn-glycerol-3-phosphate acyltransferase converts LPA into phosphatidic acid (PA or 1,2-diacyl-sn-glycerol 3-phosphate) by esterifying an acyl-group to the sn-2 position of the glycerol backbone. PA is then transferred to the inner mitochondrial membrane to continue cardiolipin synthesis. Fourth, magnesium-dependent phosphatidate cytidylyltransferase catalyzes the conversion of PA into CDP-diacylglycerol. Fifth, CDP-diacylglycerol--glycerol-3-phosphate 3-phosphatidyltransferase synthesizes phosphatidylglycerophosphate (PGP). Sixth, phosphatidylglycerophosphatase and protein-tyrosine phosphatase dephosphorylates PGP to form phosphatidylglycerol (PG). Last, cardiolipin synthase catalyzes the synthesis of cardiolipin by transferring a phosphatidyl group from a second CDP-diacylglycerol to PG. It requires a divalent metal cation cofactor.

References:
PMID 15057822, PMID 22673903, PMID 15489334, PMID 15632090